A KEGG organism pathway
Organism: Aythya fuligula (tufted duck) (Eukaryotes > Animals > Birds > Anseriformes) (part 10 of 13)
Derived from the reference map by orthology, which does not show that the pathway is active here.

[Further reactions]
Thomsen-Friedenreich antigen <=> Sialyl T antigen. CMP-N-acetylneuraminate + Thomsen-Friedenreich antigen <=> CMP + Sialyl T antigen (R05913, EC 2.4.3.4). Catalysed by beta-galactoside alpha-2,3-sialyltransferase (sialyltransferase 4A): ST3GAL1 (116486098); beta-galactoside alpha-2,3-sialyltransferase (sialyltransferase 4B): ST3GAL2 (116494190).
Sialyl T antigen <=> (Gal)1 (GalNAc)1 (Neu5Ac)2 (Ser/Thr)1. CMP-N-acetylneuraminate + Sialyl T antigen <=> CMP + G00027 (R05914, EC 2.4.3.3, 2.4.3.7). Catalysed by N-acetylgalactosaminide alpha-2,6-sialyltransferase (sialyltransferase 7C): ST6GALNAC3 (116492181); N-acetylgalactosaminide alpha-2,6-sialyltransferase (sialyltransferase 7D): ST6GALNAC4 (116496892); alpha-N-acetylgalactosaminide alpha-2,6-sialyltransferase (sialyltransferase 7A): ST6GALNAC1 (116496391); alpha-N-acetylgalactosaminide alpha-2,6-sialyltransferase (sialyltransferase 7B): ST6GALNAC2 (116496471), 116496697.
(GalNAc)1 (GlcNAc)1 (Ser/Thr)1 <=> (Gal)1 (GalNAc)1 (GlcNAc)1 (Ser/Thr)1. UDP-D-galactose + G00031 <=> UDP + G00032 (R07628, EC 2.4.1.-). Catalysed by beta-1,4-galactosyltransferase 5: B4GALT5.
Biotin <=> Biotinyl-5'-AMP. ATP + Biotin <=> Diphosphate + Biotinyl-5'-AMP (R01074, EC 6.3.4.10, 6.3.4.11, 6.3.4.15, 6.3.4.9). Catalysed by biotin---protein ligase: HLCS (116493828).
Biotinyl-5'-AMP <=> Holo-[carboxylase]. Biotinyl-5'-AMP + Apo-[carboxylase] <=> AMP + Holo-[carboxylase] (R05145, EC 6.3.4.10, 6.3.4.11, 6.3.4.15, 6.3.4.9). Catalysed by biotin---protein ligase: HLCS.
HCO3- <=> CO2. HCO3- + H+ <=> CO2 + H2O (R10092, EC 4.2.1.1). Catalysed by carbonic anhydrase: CA8 (116486230), 116486477, 116486494, 116486553, CA12 (116493332), CA5A (116493915), CA7 (116494124), 116496126, CA14 (116499557), 116500503; carbonic anhydrase 2: 116486233; carbonic anhydrase 4: CA4 (116497331).
Starch <=> alpha-D-Glucose. Starch + H2O <=> D-Glucose + Starch (R01790, EC 3.2.1.3). Catalysed by maltase-glucoamylase: SI.
Starch <=> Dextrin. Starch <=> Dextrin + Maltose (R02112, EC 3.2.1.1). Catalysed by alpha-amylase: 116491968, 116491970, 116491971, 116491972, 116491973.
Maltodextrin <=> Maltose. Maltodextrin + H2O <=> Maltose (R11262, EC 3.2.1.1). Catalysed by alpha-amylase: 116491968, 116491970, 116491971, 116491972, 116491973.
Maltose <=> D-Glucose. Maltose + H2O <=> 2 D-Glucose (R00028, EC 3.2.1.20). Catalysed by alpha-glucosidase: 116497232; maltase-glucoamylase: SI; lysosomal alpha-glucosidase: 116495205, GAA; neutral alpha-glucosidase C: GANC.
S-Adenosyl-L-homocysteine <=> S-Adenosyl-L-methionine. S-Adenosyl-L-methionine + Glycine <=> S-Adenosyl-L-homocysteine + Sarcosine (R00367, EC 2.1.1.20). Catalysed by glycine N-methyltransferase: GNMT (116488118).
6-Pyruvoyltetrahydropterin <=> 6-Lactoyl-5,6,7,8-tetrahydropterin. 6-Lactoyl-5,6,7,8-tetrahydropterin + NADP+ <=> 6-Pyruvoyltetrahydropterin + NADPH + H+ (R04285, EC 1.1.1.184, 1.1.1.21). Catalysed by aldehyde reductase: 116488494, 116494270, 116494278, 116499104; carbonyl reductase 1: 116500788.
6-Lactoyl-5,6,7,8-tetrahydropterin <=> Tetrahydrobiopterin. Tetrahydrobiopterin + NADP+ <=> 6-Lactoyl-5,6,7,8-tetrahydropterin + NADPH + H+ (R01813, EC 1.1.1.153). Catalysed by sepiapterin reductase: SPR.
Tetrahydrobiopterin <=> Dihydrobiopterin. Dihydrobiopterin + NADH + H+ <=> Tetrahydrobiopterin + NAD+ (R01793, EC 1.5.1.34). Catalysed by dihydropteridine reductase: QDPR (116489228).
7,8-Dihydrobiopterin <=> Sepiapterin. 7,8-Dihydrobiopterin + NADP+ <=> Sepiapterin + NADPH + H+ (R02975, EC 1.1.1.153, 1.1.1.184). Catalysed by sepiapterin reductase: SPR; carbonyl reductase 1: 116500788.
Tetrahydrobiopterin <=> Dihydrobiopterin. Dihydrobiopterin + NADPH + H+ <=> Tetrahydrobiopterin + NADP+ (R01794, EC 1.5.1.34). Catalysed by dihydropteridine reductase: QDPR.
Tetrahydrobiopterin <=> 4a-Hydroxytetrahydrobiopterin. L-Phenylalanine + Tetrahydrobiopterin + Oxygen <=> L-Tyrosine + 4a-Hydroxytetrahydrobiopterin (R07211, EC 1.14.16.1). Catalysed by phenylalanine-4-hydroxylase: PAH.
4a-Hydroxytetrahydrobiopterin <=> Dihydrobiopterin. 4a-Hydroxytetrahydrobiopterin <=> Dihydrobiopterin + H2O (R04734, EC 4.2.1.96). Catalysed by 4a-hydroxytetrahydrobiopterin dehydratase: PCBD1 (116491418), PCBD2 (116495019).
Tetrahydrobiopterin <=> 4a-Hydroxytetrahydrobiopterin. L-Tyrosine + Tetrahydrobiopterin + Oxygen <=> 3,4-Dihydroxy-L-phenylalanine + 4a-Hydroxytetrahydrobiopterin (R07212, EC 1.14.16.2). Catalysed by tyrosine 3-monooxygenase: 116486466, TH.
Tetrahydrobiopterin <=> 4a-Hydroxytetrahydrobiopterin. L-Tryptophan + Tetrahydrobiopterin + Oxygen <=> 5-Hydroxy-L-tryptophan + 4a-Hydroxytetrahydrobiopterin (R07213, EC 1.14.16.4). Catalysed by tryptophan 5-monooxygenase: TPH1, TPH2.
Tetrahydrobiopterin <=> 6-(1'-Hydroxy-2'-oxopropyl)-tetrahydropterin. Tetrahydrobiopterin + NADP+ <=> 6-(1'-Hydroxy-2'-oxopropyl)-tetrahydropterin + NADPH + H+ (R11764, EC 1.1.1.21). Catalysed by aldehyde reductase: 116488494, 116494270, 116494278, 116499104.
6-(1'-Hydroxy-2'-oxopropyl)-tetrahydropterin <=> 6-Pyruvoyltetrahydropterin. 6-(1'-Hydroxy-2'-oxopropyl)-tetrahydropterin + NADP+ <=> 6-Pyruvoyltetrahydropterin + NADPH + H+ (R11763, EC 1.1.1.153). Catalysed by sepiapterin reductase: SPR.
Tetrahydrobiopterin <=> 7,8-Dihydrobiopterin. Tetrahydrobiopterin + NADP+ <=> 7,8-Dihydrobiopterin + NADPH + H+ (R11765, EC 1.5.1.3). Catalysed by dihydrofolate reductase: DHFR.
Naringenin <=> Naringenin 7-O-beta-D-glucoside. Naringenin 7-O-beta-D-glucoside + H2O <=> Naringenin + beta-D-Glucose (R13081, EC 3.2.1.21). Catalysed by beta-glucosidase: 116498084.
N-Acetylneuraminate <=> N-Acetyl-D-mannosamine. N-Acetylneuraminate <=> N-Acetyl-D-mannosamine + Pyruvate (R01811, EC 4.1.3.3). Catalysed by N-acetylneuraminate lyase: NPL (116491976).
Tyramine <=> 4-Hydroxyphenylacetaldehyde. Tyramine + H2O + Oxygen <=> 4-Hydroxyphenylacetaldehyde + Ammonia + Hydrogen peroxide (R02382, EC 1.4.3.21, 1.4.3.4). Catalysed by monoamine oxidase: 116487930, 116497301; primary-amine oxidase: 116498264, 116498624.
Very-long-chain acyl-CoA <=> Very-long-chain trans-2,3-dehydroacyl-CoA. Very-long-chain acyl-CoA + NADP+ <=> Very-long-chain trans-2,3-dehydroacyl-CoA + NADPH + H+ (R10828, EC 1.3.1.93). Catalysed by very-long-chain enoyl-CoA reductase: TECR (116491679).
1,3-Diaminopropane <=> 3-Aminopropanal. 1,3-Diaminopropane + Oxygen + H2O <=> 3-Aminopropanal + Ammonia + Hydrogen peroxide (R03139, EC 1.4.3.21). Catalysed by primary-amine oxidase: 116498264, 116498624.
(S)-4-Hydroxymandelonitrile <=> Dhurrin. Dhurrin + H2O <=> (S)-4-Hydroxymandelonitrile + beta-D-Glucose (R10035, EC 3.2.1.21). Catalysed by beta-glucosidase: 116498084.
Sphinganine <=> Sphinganine 1-phosphate. ATP + Sphinganine <=> ADP + Sphinganine 1-phosphate (R02976, EC 2.7.1.91). Catalysed by sphingosine kinase: SPHK1.
Sphinganine 1-phosphate <=> Ethanolamine phosphate. Sphinganine 1-phosphate <=> Ethanolamine phosphate + Hexadecanal (R02464, EC 4.1.2.27). Catalysed by sphinganine-1-phosphate aldolase: SGPL1.
Ethanolamine phosphate <=> Acetaldehyde. Ethanolamine phosphate + H2O <=> Acetaldehyde + Ammonia + Orthophosphate (R00748, EC 4.2.3.2). Catalysed by ethanolamine-phosphate phospho-lyase: ETNPPL (116488711).
Sphinganine <=> Dihydroceramide. Dihydroceramide + H2O <=> Fatty acid + Sphinganine (R06518, EC 3.5.1.23). Catalysed by dihydroceramidase: ACER3 (116502030); acid ceramidase: ASAH1; neutral ceramidase: 116491267.
Sphinganine <=> Sphinganine 1-phosphate. Sphinganine 1-phosphate + H2O <=> Sphinganine + Orthophosphate (R06520, EC 3.1.3.4). Catalysed by phospholipid phosphatase: PLPP3, PLPP2, PLPP1; sphingosine-1-phosphate phosphatase 1: SGPP1 (116489655); sphingosine-1-phosphate phosphotase 2: SGPP2 (116492578).
Phytosphingosine <=> Phytoceramide. Phytoceramide + H2O <=> Fatty acid + Phytosphingosine (R06528, EC 3.5.1.23). Catalysed by acid ceramidase: ASAH1; neutral ceramidase: 116491267.
N-Acylsphingosine <=> Ceramide 1-phosphate. ATP + N-Acylsphingosine <=> ADP + Ceramide 1-phosphate (R01495, EC 2.7.1.138). Catalysed by ceramide kinase: CERK (116485519).
N-Acylsphingosine <=> Sphingosine. Acyl-CoA + Sphingosine <=> CoA + N-Acylsphingosine (R01496, EC 2.3.1.291, 2.3.1.297, 2.3.1.298, 2.3.1.299). Catalysed by sphingoid base N-stearoyltransferase: CERS1; sphingoid base N-palmitoyltransferase: CERS6, CERS5; very-long-chain ceramide synthase: CERS4, 116499256, CERS2; very-long-chain ceramide synthase / ultra-long-chain ceramide synthase: CERS3.
Sphingosine <=> Psychosine. UDP-alpha-D-galactose + Sphingosine <=> UDP + Psychosine (R01928, EC 2.4.1.47). Catalysed by ceramide galactosyltransferase: UGT8, 116491423.
Sphingosine <=> Sphingosine 1-phosphate. Sphingosine 1-phosphate + H2O <=> Sphingosine + Orthophosphate (R06521, EC 3.1.3.4). Catalysed by phospholipid phosphatase: PLPP3, PLPP2, PLPP1; sphingosine-1-phosphate phosphatase 1: SGPP1; sphingosine-1-phosphate phosphotase 2: SGPP2.
Sphingosine <=> Psychosine. Psychosine + H2O <=> D-Galactose + Sphingosine (R13179, EC 3.2.1.46). Catalysed by galactosylceramidase: GALC (116489582).
N-Acylsphingosine <=> Glucosylceramide. Glucosylceramide + H2O <=> D-Glucose + N-Acylsphingosine (R01498, EC 3.2.1.45). Catalysed by glucosylceramidase: 116499507, GBA1 (116499633), 116499634; non-lysosomal glucosylceramidase: GBA2 (116500498).
N-Acylsphingosine <=> Sphingomyelin. Sphingomyelin + H2O <=> N-Acylsphingosine + Choline phosphate (R02541, EC 3.1.4.12). Catalysed by sphingomyelin phosphodiesterase: SMPD1 (116502257); sphingomyelin phosphodiesterase 2: SMPD2 (116498741); sphingomyelin phosphodiesterase 3: SMPD3 (116493859); sphingomyelin phosphodiesterase 4: SMPD4 (116496214); ectonucleotide pyrophosphatase/phosphodiesterase family member 7: ENPP7 (116496704).
N-Acylsphingosine <=> Galactosylceramide. Galactosylceramide + H2O <=> D-Galactose + N-Acylsphingosine (R03617, EC 3.2.1.46). Catalysed by galactosylceramidase: GALC.
Galactosylceramide <=> GM4. Galactosylceramide + N-Acetylneuraminate <=> GM4 + H2O (R04018, EC 3.2.1.18). Catalysed by sialidase-2/3/4: NEU2 (116492474), NEU4 (116492546), NEU3 (116501323).
Galactosylceramide <=> Sulfatide. Sulfatide + H2O <=> Galactosylceramide + Sulfate (R04856, EC 3.1.6.8). Catalysed by arylsulfatase A: ARSA (116501996).
N-Acylsphingosine <=> Ceramide 1-phosphate. Ceramide 1-phosphate + H2O <=> N-Acylsphingosine + Orthophosphate (R06522, EC 3.1.3.4). Catalysed by phospholipid phosphatase: PLPP3, PLPP2, PLPP1; sphingosine-1-phosphate phosphatase 1: SGPP1; sphingosine-1-phosphate phosphotase 2: SGPP2.
N-Acylsphingosine <=> Sphingomyelin. N-Acylsphingosine + Phosphatidylcholine <=> Sphingomyelin + 1,2-Diacyl-sn-glycerol (R08969, EC 2.7.8.27). Catalysed by sphingomyelin synthase / ceramide phosphoethanolamine synthase / phosphatidylethanolamine phospholipase C: SGMS2 (116488781), SGMS1 (116491492).
S-(Hydroxymethyl)glutathione <=> S-Formylglutathione. S-(Hydroxymethyl)glutathione + NAD+ <=> S-Formylglutathione + NADH + H+ (R06983, EC 1.1.1.284). Catalysed by S-(hydroxymethyl)glutathione dehydrogenase / alcohol dehydrogenase: 116489131.
S-Formylglutathione <=> Formate. S-Formylglutathione + H2O <=> Formate + Glutathione (R00527, EC 3.1.2.12). Catalysed by S-formylglutathione hydrolase: ESD (116502164).
(GlcNAc)2 (Man)5 (Asn)1 <=> (GlcNAc)3 (Man)5 (Asn)1. UDP-N-acetyl-D-glucosamine + G00012 <=> UDP + G00013 (R05983, EC 2.4.1.101). Catalysed by alpha-1,3-mannosyl-glycoprotein beta-1,2-N-acetylglucosaminyltransferase: MGAT1 (116500276).
(GalNAc)2 (GlcA)1 (S)2 <=> DWA-2. G12336 + H2O <=> DWA-2 + N-Acetylgalactosamine 4-sulfate (R07825, EC 3.2.1.35). Catalysed by hyaluronoglucosaminidase: HYAL1, HYAL2, HYAL3, SPAM1, 116501953.
Molybdoenzyme molybdenum cofactor <=> Thio-molybdenum cofactor. Molybdoenzyme molybdenum cofactor + L-Cysteine + Reduced acceptor + H+ <=> Thio-molybdenum cofactor + L-Alanine + H2O + Acceptor (R11583, EC 2.8.1.9). Catalysed by molybdenum cofactor sulfurtransferase: MOCOS (116485618).
Dopamine <=> 3,4-Dihydroxyphenylacetaldehyde. Dopamine + H2O + Oxygen <=> 3,4-Dihydroxyphenylacetaldehyde + Ammonia + Hydrogen peroxide (R04300, EC 1.4.3.21, 1.4.3.4). Catalysed by monoamine oxidase: 116487930, 116497301; primary-amine oxidase: 116498264, 116498624.
Dopamine <=> 3-Methoxytyramine. S-Adenosyl-L-methionine + Dopamine <=> S-Adenosyl-L-homocysteine + 3-Methoxytyramine (R04301, EC 2.1.1.6). Catalysed by catechol O-methyltransferase: 116493572, COMT (116496325).
3-Methoxytyramine <=> 3-Methoxy-4-hydroxyphenylacetaldehyde. 3-Methoxytyramine + H2O + Oxygen <=> 3-Methoxy-4-hydroxyphenylacetaldehyde + Hydrogen peroxide + Ammonia (R04890, EC 1.4.3.4). Catalysed by monoamine oxidase: 116487930, 116497301.
3-Methoxy-4-hydroxyphenylacetaldehyde <=> Homovanillate. 3-Methoxy-4-hydroxyphenylacetaldehyde + NAD+ + H2O <=> Homovanillate + NADH + H+ (R04888, EC 1.2.1.5). Catalysed by aldehyde dehydrogenase (NAD(P)+): ALDH3B1, 116490153.
Homovanillate <=> 3,4-Dihydroxyphenylacetate. S-Adenosyl-L-methionine + 3,4-Dihydroxyphenylacetate <=> S-Adenosyl-L-homocysteine + Homovanillate (R03304, EC 2.1.1.6). Catalysed by catechol O-methyltransferase: 116493572, COMT.
3-Methoxy-4-hydroxyphenylacetaldehyde <=> Homovanillate. 3-Methoxy-4-hydroxyphenylacetaldehyde + NADP+ + H2O <=> Homovanillate + NADPH + H+ (R04889, EC 1.2.1.5). Catalysed by aldehyde dehydrogenase (NAD(P)+): ALDH3B1, 116490153.
gamma-L-Glutamyl-L-cysteine <=> 5-Oxoproline + L-Cysteine (R02743, EC 4.3.2.9). Catalysed by gamma-glutamylcyclotransferase: GGCT (116486552).
5-Oxoproline <=> L-Glutamate. ATP + 5-Oxoproline + 2 H2O <=> ADP + Orthophosphate + L-Glutamate (R00251, EC 3.5.2.9). Catalysed by 5-oxoprolinase (ATP-hydrolysing): OPLAH (116486066).
Propanoate <=> Propanoyl-CoA. ATP + Propanoate + CoA <=> AMP + Diphosphate + Propanoyl-CoA (R00925, EC 6.2.1.1, 6.2.1.17). Catalysed by acetyl-CoA synthetase: ACSS1, ACSS2; propionyl-CoA synthetase: ACSS3 (116501891).
D-Tagatose 6-phosphate <=> D-Tagatose 1,6-bisphosphate. D-Tagatose 6-phosphate + ATP <=> D-Tagatose 1,6-bisphosphate + ADP (R03236, EC 2.7.1.11). Catalysed by 6-phosphofructokinase 1: PFKP, PFKL, PFKM.
D-Tagatose 6-phosphate <=> D-Tagatose 1,6-bisphosphate. CTP + D-Tagatose 6-phosphate <=> CDP + D-Tagatose 1,6-bisphosphate (R03237, EC 2.7.1.11). Catalysed by 6-phosphofructokinase 1: PFKP, PFKL, PFKM.
D-Tagatose 6-phosphate <=> D-Tagatose 1,6-bisphosphate. UTP + D-Tagatose 6-phosphate <=> UDP + D-Tagatose 1,6-bisphosphate (R03238, EC 2.7.1.11). Catalysed by 6-phosphofructokinase 1: PFKP, PFKL, PFKM.
D-Tagatose 6-phosphate <=> D-Tagatose 1,6-bisphosphate. ITP + D-Tagatose 6-phosphate <=> IDP + D-Tagatose 1,6-bisphosphate (R03239, EC 2.7.1.11). Catalysed by 6-phosphofructokinase 1: PFKP, PFKL, PFKM.
D-myo-Inositol 1,4,5-trisphosphate <=> 1D-myo-Inositol 1,4-bisphosphate. D-myo-Inositol 1,4,5-trisphosphate + H2O <=> 1D-myo-Inositol 1,4-bisphosphate + Orthophosphate (R03394, EC 3.1.3.56). Catalysed by inositol polyphosphate 5-phosphatase INPP5A: INPP5A; inositol polyphosphate 5-phosphatase INPP5J/K: INPP5J, INPP5K.
1D-myo-Inositol 1,4-bisphosphate <=> myo-Inositol 4-phosphate. 1D-myo-Inositol 1,4-bisphosphate + H2O <=> myo-Inositol 4-phosphate + Orthophosphate (R03393, EC 3.1.3.57). Catalysed by inositol polyphosphate 1-phosphatase: INPP1.
myo-Inositol 4-phosphate <=> myo-Inositol. myo-Inositol 4-phosphate + H2O <=> myo-Inositol + Orthophosphate (R01186, EC 3.1.3.25). Catalysed by myo-inositol-1(or 4)-monophosphatase: IMPA2, IMPA1.
D-myo-Inositol 1,4,5-trisphosphate <=> 1D-myo-Inositol 1,3,4,5-tetrakisphosphate. 1D-myo-Inositol 1,3,4,5-tetrakisphosphate + H2O <=> D-myo-Inositol 1,4,5-trisphosphate + Orthophosphate (R03434, EC 3.1.3.62). Catalysed by multiple inositol-polyphosphate phosphatase / 2,3-bisphosphoglycerate 3-phosphatase: MINPP1.
1D-myo-Inositol 1,3,4,5-tetrakisphosphate <=> 1D-myo-Inositol 1,3,4-trisphosphate. ATP + 1D-myo-Inositol 1,3,4-trisphosphate <=> ADP + 1D-myo-Inositol 1,3,4,5-tetrakisphosphate (R03428, EC 2.7.1.159). Catalysed by inositol-1,3,4-trisphosphate 5/6-kinase / inositol-tetrakisphosphate 1-kinase: ITPK1.
D-myo-Inositol 1,4,5-trisphosphate <=> 1D-myo-Inositol 1,4,5,6-tetrakisphosphate. ATP + D-myo-Inositol 1,4,5-trisphosphate <=> ADP + 1D-myo-Inositol 1,4,5,6-tetrakisphosphate (R05800, EC 2.7.1.151). Catalysed by inositol-polyphosphate multikinase: IPMK.
1D-myo-Inositol 1,4,5,6-tetrakisphosphate <=> 1D-myo-Inositol 1,3,4,5,6-pentakisphosphate. ATP + 1D-myo-Inositol 1,4,5,6-tetrakisphosphate <=> ADP + 1D-myo-Inositol 1,3,4,5,6-pentakisphosphate (R05801, EC 2.7.1.151). Catalysed by inositol-polyphosphate multikinase: IPMK.
Putrescine <=> 4-Aminobutyraldehyde. Putrescine + Oxygen + H2O <=> 4-Aminobutyraldehyde + Ammonia + Hydrogen peroxide (R01151, EC 1.4.3.22). Catalysed by diamine oxidase: AOC1.
4-Aminobutyraldehyde <=> 4-Aminobutanoate. 4-Aminobutyraldehyde + NADP+ + H2O <=> 4-Aminobutanoate + NADPH + H+ (R01986, EC 1.2.1.3). Catalysed by aldehyde dehydrogenase (NAD+): ALDH2, 116497197, 116497198; aldehyde dehydrogenase family 9 member A1: ALDH9A1; aldehyde dehydrogenase family 7 member A1: ALDH7A1.
4-Aminobutyraldehyde <=> 4-Aminobutanoate. 4-Aminobutyraldehyde + NAD+ + H2O <=> 4-Aminobutanoate + NADH + H+ (R02549, EC 1.2.1.3). Catalysed by aldehyde dehydrogenase (NAD+): ALDH2, 116497197, 116497198; aldehyde dehydrogenase family 9 member A1: ALDH9A1; aldehyde dehydrogenase family 7 member A1: ALDH7A1.
N-Methylputrescine <=> 1-Methylpyrrolinium. N-Methylputrescine + Oxygen + H+ <=> 1-Methylpyrrolinium + Hydrogen peroxide + Ammonia (R04027, EC 1.4.3.21). Catalysed by primary-amine oxidase: 116498264, 116498624.
Putrescine <=> N-Acetylputrescine. Acetyl-CoA + Putrescine <=> CoA + N-Acetylputrescine (R01154, EC 2.3.1.57). Catalysed by diamine N-acetyltransferase: SAT1 (116501893).
Spermidine <=> Spermine. S-Adenosylmethioninamine + Spermidine <=> 5'-Methylthioadenosine + Spermine (R02869, EC 2.5.1.22). Catalysed by spermine synthase: SMS (116489651).
5-Hydroxy-L-tryptophan <=> 5-Hydroxy-N-formylkynurenine. 5-Hydroxy-L-tryptophan + Oxygen <=> 5-Hydroxy-N-formylkynurenine (R02702, EC 1.13.11.52). Catalysed by indoleamine 2,3-dioxygenase: IDO2.
5-Hydroxy-N-formylkynurenine <=> 5-Hydroxykynurenine. 5-Hydroxy-N-formylkynurenine + H2O <=> 5-Hydroxykynurenine + Formate (R04911, EC 3.5.1.9). Catalysed by arylformamidase: AFMID.
L-Noradrenaline <=> 3,4-Dihydroxymandelaldehyde. L-Noradrenaline + H2O + Oxygen <=> 3,4-Dihydroxymandelaldehyde + Ammonia + Hydrogen peroxide (R02532, EC 1.4.3.4). Catalysed by monoamine oxidase: 116487930, 116497301.
3,4-Dihydroxymandelaldehyde <=> L-Adrenaline. L-Adrenaline + H2O + Oxygen <=> 3,4-Dihydroxymandelaldehyde + Methylamine + Hydrogen peroxide (R02919, EC 1.4.3.4). Catalysed by monoamine oxidase: 116487930, 116497301.
L-Adrenaline <=> L-Metanephrine. S-Adenosyl-L-methionine + L-Adrenaline <=> S-Adenosyl-L-homocysteine + L-Metanephrine (R02920, EC 2.1.1.6). Catalysed by catechol O-methyltransferase: 116493572, COMT.
L-Metanephrine <=> 3-Methoxy-4-hydroxyphenylglycolaldehyde. L-Metanephrine + H2O + Oxygen <=> 3-Methoxy-4-hydroxyphenylglycolaldehyde + Hydrogen peroxide + Methylamine (R04894, EC 1.4.3.4). Catalysed by monoamine oxidase: 116487930, 116497301.
3-Methoxy-4-hydroxyphenylglycolaldehyde <=> 3-Methoxy-4-hydroxymandelate. 3-Methoxy-4-hydroxyphenylglycolaldehyde + NAD+ + H2O <=> 3-Methoxy-4-hydroxymandelate + NADH + H+ (R04891, EC 1.2.1.5). Catalysed by aldehyde dehydrogenase (NAD(P)+): ALDH3B1, 116490153.
3-Methoxy-4-hydroxyphenylglycolaldehyde <=> 3-Methoxy-4-hydroxymandelate. 3-Methoxy-4-hydroxyphenylglycolaldehyde + NADP+ + H2O <=> 3-Methoxy-4-hydroxymandelate + NADPH + H+ (R04892, EC 1.2.1.5). Catalysed by aldehyde dehydrogenase (NAD(P)+): ALDH3B1, 116490153.
3,4-Dihydroxymandelaldehyde <=> 3,4-Dihydroxyphenylethyleneglycol. 3,4-Dihydroxyphenylethyleneglycol + NAD+ <=> 3,4-Dihydroxymandelaldehyde + NADH + H+ (R04880, EC 1.1.1.1). Catalysed by S-(hydroxymethyl)glutathione dehydrogenase / alcohol dehydrogenase: 116489131; alcohol dehydrogenase 1/7: 116488910, 116488979, 116488993.
3,4-Dihydroxyphenylethyleneglycol <=> 3-Methoxy-4-hydroxyphenylethyleneglycol. S-Adenosyl-L-methionine + 3,4-Dihydroxyphenylethyleneglycol <=> S-Adenosyl-L-homocysteine + 3-Methoxy-4-hydroxyphenylethyleneglycol (R04881, EC 2.1.1.6). Catalysed by catechol O-methyltransferase: 116493572, COMT.
3,4-Dihydroxymandelaldehyde <=> 3,4-Dihydroxymandelate. 3,4-Dihydroxymandelaldehyde + NAD+ + H2O <=> 3,4-Dihydroxymandelate + NADH + H+ (R04882, EC 1.2.1.5). Catalysed by aldehyde dehydrogenase (NAD(P)+): ALDH3B1, 116490153.
3,4-Dihydroxymandelate <=> 3-Methoxy-4-hydroxymandelate. S-Adenosyl-L-methionine + 3,4-Dihydroxymandelate <=> S-Adenosyl-L-homocysteine + 3-Methoxy-4-hydroxymandelate (R04887, EC 2.1.1.6). Catalysed by catechol O-methyltransferase: 116493572, COMT.
3,4-Dihydroxymandelaldehyde <=> 3,4-Dihydroxymandelate. 3,4-Dihydroxymandelaldehyde + NADP+ + H2O <=> 3,4-Dihydroxymandelate + NADPH + H+ (R04883, EC 1.2.1.5). Catalysed by aldehyde dehydrogenase (NAD(P)+): ALDH3B1, 116490153.
L-Noradrenaline <=> L-Normetanephrine. S-Adenosyl-L-methionine + L-Noradrenaline <=> S-Adenosyl-L-homocysteine + L-Normetanephrine (R02534, EC 2.1.1.6). Catalysed by catechol O-methyltransferase: 116493572, COMT.
L-Normetanephrine <=> 3-Methoxy-4-hydroxyphenylglycolaldehyde. L-Normetanephrine + H2O + Oxygen <=> 3-Methoxy-4-hydroxyphenylglycolaldehyde + Ammonia + Hydrogen peroxide (R04893, EC 1.4.3.4). Catalysed by monoamine oxidase: 116487930, 116497301.
L-Glutamate 5-semialdehyde <=> L-Glutamate. L-Glutamate 5-semialdehyde + NAD+ + H2O <=> L-Glutamate + NADH + H+ (R00245, EC 1.2.1.88). Catalysed by 1-pyrroline-5-carboxylate dehydrogenase: ALDH4A1.
3'-Phosphoadenylyl sulfate <=> Adenylyl sulfate. 3'-Phosphoadenylyl sulfate + H2O <=> Adenylyl sulfate + Orthophosphate (R00508, EC 3.1.3.7). Catalysed by 3'(2'), 5'-bisphosphate nucleotidase: BPNT1 (116487736); Golgi-resident PAP phosphatase: BPNT2 (116485876).
D-Galactose <=> Galactitol. D-Galactose + NADH + H+ <=> Galactitol + NAD+ (R01093, EC 1.1.1.21). Catalysed by aldehyde reductase: 116488494, 116494270, 116494278, 116499104.
D-Galactose <=> Galactitol. D-Galactose + NADPH + H+ <=> Galactitol + NADP+ (R01095, EC 1.1.1.21). Catalysed by aldehyde reductase: 116488494, 116494270, 116494278, 116499104.
UDP-alpha-D-galactose <=> Lactose. UDP-alpha-D-galactose + D-Glucose <=> UDP + Lactose (R00503, EC 2.4.1.22). Catalysed by beta-1,4-galactosyltransferase 1: B4GALT1; beta-1,4-galactosyltransferase 2: B4GALT2.
Lactose <=> alpha-D-Glucose + D-Galactose. Lactose + H2O <=> alpha-D-Glucose + D-Galactose (R01678, EC 3.2.1.108, 3.2.1.23). Catalysed by lactase-phlorizin hydrolase: LCT (116490699); beta-galactosidase: GLB1.
Raffinose <=> Sucrose. Raffinose + H2O <=> D-Galactose + Sucrose (R01103, EC 3.2.1.22). Catalysed by alpha-galactosidase: GLA (116494507).
Melibiose <=> D-Glucose. Melibiose + H2O <=> D-Galactose + D-Glucose (R01101, EC 3.2.1.22). Catalysed by alpha-galactosidase: GLA.
D-Gal alpha 1->6D-Gal alpha 1->6D-Glucose <=> D-Galactose. D-Gal alpha 1->6D-Gal alpha 1->6D-Glucose + H2O <=> D-Galactose + Melibiose (R05549, EC 3.2.1.22). Catalysed by alpha-galactosidase: GLA.
Raffinose <=> Stachyose. Stachyose + H2O <=> Raffinose + D-Galactose (R03634, EC 3.2.1.22). Catalysed by alpha-galactosidase: GLA.
1-Alkyl-2-acylglycerol <=> 1-Alkyl-2-acylglycerophosphoethanolamine. CDP-ethanolamine + 1-Alkyl-2-acylglycerol <=> CMP + 1-Alkyl-2-acylglycerophosphoethanolamine (R06364, EC 2.7.8.1). Catalysed by ethanolaminephosphotransferase: 116485714, SELENOI; choline/ethanolamine phosphotransferase: CEPT1.
sn-Glycerol 3-phosphate <=> Glycerone phosphate. sn-Glycerol 3-phosphate + NAD+ <=> Glycerone phosphate + NADH + H+ (R00842, EC 1.1.1.8). Catalysed by glycerol-3-phosphate dehydrogenase (NAD+): GPD1L (116485453), 116490506, GPD1 (116499974).
sn-Glycerol 3-phosphate <=> Glycerol. ATP + Glycerol <=> ADP + sn-Glycerol 3-phosphate (R00847, EC 2.7.1.30). Catalysed by glycerol kinase: GK (116491008).
sn-Glycerol 3-phosphate <=> Glycerone phosphate. sn-Glycerol 3-phosphate + FAD <=> Glycerone phosphate + FADH2 (R00848, EC 1.1.5.3). Catalysed by glycerol-3-phosphate dehydrogenase: GPD2 (116490684).
Acylglycerone phosphate <=> O-Alkylglycerone phosphate. Acylglycerone phosphate + Long-chain alcohol <=> O-Alkylglycerone phosphate + Long-chain acid anion (R04311, EC 2.5.1.26). Catalysed by alkyldihydroxyacetonephosphate synthase: AGPS (116490559).
1-Alkyl-2-acetyl-sn-glycerol <=> 2-Acetyl-1-alkyl-sn-glycero-3-phosphocholine. CDP-choline + 1-Alkyl-2-acetyl-sn-glycerol <=> CMP + 2-Acetyl-1-alkyl-sn-glycero-3-phosphocholine (R04321, EC 2.7.8.2). Catalysed by diacylglycerol cholinephosphotransferase: CHPT1; choline/ethanolamine phosphotransferase: CEPT1.
2-Acetyl-1-alkyl-sn-glycero-3-phosphocholine <=> 1-Organyl-2-lyso-sn-glycero-3-phosphocholine. Acetyl-CoA + 1-Organyl-2-lyso-sn-glycero-3-phosphocholine <=> CoA + 2-Acetyl-1-alkyl-sn-glycero-3-phosphocholine (R03437, EC 2.3.1.67). Catalysed by lysophosphatidylcholine acyltransferase / lyso-PAF acetyltransferase: LPCAT1 (116485499), LPCAT2 (116493933).
1-Organyl-2-lyso-sn-glycero-3-phosphocholine <=> 1-Radyl-2-acyl-sn-glycero-3-phosphocholine. Acyl-CoA + 1-Organyl-2-lyso-sn-glycero-3-phosphocholine <=> CoA + 1-Radyl-2-acyl-sn-glycero-3-phosphocholine (R03438, EC 2.3.1.23). Catalysed by lysophosphatidylcholine acyltransferase / lyso-PAF acetyltransferase: LPCAT1, LPCAT2.
1-Organyl-2-lyso-sn-glycero-3-phosphocholine <=> 1-Radyl-2-acyl-sn-glycero-3-phosphocholine. 1-Radyl-2-acyl-sn-glycero-3-phosphocholine + H2O <=> 1-Organyl-2-lyso-sn-glycero-3-phosphocholine + Carboxylate (R07387, EC 3.1.1.4). Catalysed by secretory phospholipase A2: PLA2G12A, PLA2G12B, 116495374, PLA2G1B, 116497489, 116497709, 116497738, 116502386; cytosolic phospholipase A2: 116489567, 116489876, 116489886, 116489887, 116489921, PLA2G4F, 116490054, 116490067, PLA2G4A, PLA2G4C; calcium-independent phospholipase A2: PLA2G6.
2-Acetyl-1-alkyl-sn-glycero-3-phosphocholine <=> 1-Organyl-2-lyso-sn-glycero-3-phosphocholine. 2-Acetyl-1-alkyl-sn-glycero-3-phosphocholine + H2O <=> 1-Organyl-2-lyso-sn-glycero-3-phosphocholine + Acetate (R04452, EC 3.1.1.47). Catalysed by platelet-activating factor acetylhydrolase: PLA2G7 (116487160), PAFAH2 (116498114); platelet-activating factor acetylhydrolase IB subunit alpha: PAFAH1B1 (116497360); platelet-activating factor acetylhydrolase IB subunit beta/gamma: PAFAH1B2 (116497839).
1,2-Diacyl-sn-glycerol <=> Phosphatidate. ATP + 1,2-Diacyl-sn-glycerol <=> ADP + Phosphatidate (R02240, EC 2.7.1.107). Catalysed by diacylglycerol kinase (ATP): DGKB (116486444), DGKZ (116490379), DGKH (116490597), 116492561, DGKD (116492599), DGKK (116494607), DGKI (116496221), DGKE (116496441), DGKA (116499922), DGKQ (116501064).
N-Acetyl-D-glucosamine 6-phosphate <=> D-Glucosamine 6-phosphate. N-Acetyl-D-glucosamine 6-phosphate + H2O <=> D-Glucosamine 6-phosphate + Acetate (R02059, EC 3.5.1.25). Catalysed by N-acetylglucosamine-6-phosphate deacetylase: AMDHD2 (116495435).
cis-4-Hydroxy-D-proline <=> 1-Pyrroline-4-hydroxy-2-carboxylate. cis-4-Hydroxy-D-proline + Oxygen <=> 1-Pyrroline-4-hydroxy-2-carboxylate + Hydrogen peroxide (R04221, EC 1.4.3.3). Catalysed by D-amino-acid oxidase: DAO.
3-(Methylthio)propanoate <=> 1,2-Dihydroxy-5-(methylthio)pent-1-en-3-one. 1,2-Dihydroxy-5-(methylthio)pent-1-en-3-one + Oxygen <=> 3-(Methylthio)propanoate + Formate + CO (R07363, EC 1.13.11.53). Catalysed by 1,2-dihydroxy-3-keto-5-methylthiopentene dioxygenase: ADI1.
Ethylene oxide <=> Ethylene glycol. Ethylene oxide + H2O <=> Ethylene glycol (R05842, EC 3.3.2.10). Catalysed by soluble epoxide hydrolase / lipid-phosphate phosphatase: EPHX2 (116487971).
Phytic acid <=> 1-Diphosinositol pentakisphosphate. ATP + Phytic acid <=> ADP + 1-Diphosinositol pentakisphosphate (R05799, EC 2.7.4.24). Catalysed by inositol-hexakisphosphate/diphosphoinositol-pentakisphosphate 1-kinase: PPIP5K1 (116493311), PPIP5K2 (116501208).
1-Diphosinositol pentakisphosphate <=> 1D-myo-Inositol 1,5-bis(diphosphate) 2,3,4,6-tetrakisphosphate. ATP + 1-Diphosinositol pentakisphosphate <=> ADP + 1D-myo-Inositol 1,5-bis(diphosphate) 2,3,4,6-tetrakisphosphate (R10548, EC 2.7.4.21). Catalysed by inositol-hexakisphosphate 5-kinase: IP6K2 (116493003), IP6K1 (116493194), IP6K3 (116498880).
Phytic acid <=> 5-PP-InsP5. ATP + Phytic acid <=> ADP + 5-PP-InsP5 (R09087, EC 2.7.4.21). Catalysed by inositol-hexakisphosphate 5-kinase: IP6K2, IP6K1, IP6K3.
5-PP-InsP5 <=> 1D-myo-Inositol 1,5-bis(diphosphate) 2,3,4,6-tetrakisphosphate. ATP + 5-PP-InsP5 <=> ADP + 1D-myo-Inositol 1,5-bis(diphosphate) 2,3,4,6-tetrakisphosphate (R08964, EC 2.7.4.24). Catalysed by inositol-hexakisphosphate/diphosphoinositol-pentakisphosphate 1-kinase: PPIP5K1, PPIP5K2.

This pathway is Metabolic pathways - Aythya fuligula (tufted duck).
KEGG pathway aful01100
